Cardiolipin Biosynthesis CL(10:0/i-13:0/i-14:0/i-14:0) (SMP0180904, PW182596)

Organism: Homo sapiens
Category: Metabolic

Description
Cardiolipin (CL) is an important component of the inner mitochondrial membrane where it constitutes about 20% of the total lipid composition. It is essential for the optimal function of numerous enzymes that are involved in mitochondrial energy metabolism (Wikipedia). Cardiolipin biosynthesis occurs mainly in the mitochondria, but there also exists an alternative synthesis route for CDP-diacylglycerol that takes place in the endoplasmic reticulum. This second route may supplement this pathway. All membrane-localized enzymes are coloured dark green in the image. First, dihydroxyacetone phosphate (or glycerone phosphate) from glycolysis is used by the cytosolic enzyme glycerol-3-phosphate dehydrogenase [NAD(+)] to synthesize sn-glycerol 3-phosphate. Second, the mitochondrial outer membrane enzyme glycerol-3-phosphate acyltransferase esterifies an acyl-group to the sn-1 position of sn-glycerol 3-phosphate to form 1-acyl-sn-glycerol 3-phosphate (lysophosphatidic acid or LPA). Third, the enzyme 1-acyl-sn-glycerol-3-phosphate acyltransferase converts LPA into phosphatidic acid (PA or 1,2-diacyl-sn-glycerol 3-phosphate) by esterifying an acyl-group to the sn-2 position of the glycerol backbone. PA is then transferred to the inner mitochondrial membrane to continue cardiolipin synthesis. Fourth, magnesium-dependent phosphatidate cytidylyltransferase catalyzes the conversion of PA into CDP-diacylglycerol. Fifth, CDP-diacylglycerol--glycerol-3-phosphate 3-phosphatidyltransferase synthesizes phosphatidylglycerophosphate (PGP). Sixth, phosphatidylglycerophosphatase and protein-tyrosine phosphatase dephosphorylates PGP to form phosphatidylglycerol (PG). Last, cardiolipin synthase catalyzes the synthesis of cardiolipin by transferring a phosphatidyl group from a second CDP-diacylglycerol to PG. It requires a divalent metal cation cofactor.

Reactions among these elements
1. Dihydroxyacetone phosphate + NADH => Glycerol 3-phosphate + NAD; catalyst: Glycerol-3-phosphate dehydrogenase [NAD(+)], cytoplasmic (GPD1)
2. Decanoyl-CoA + Glycerol 3-phosphate => Coenzyme A + LysoPA(10:0/0:0); catalyst: Glycerol-3-phosphate acyltransferase (GPAM), glycerol-3-phosphate acyltransferase
3. LysoPA(10:0/0:0) + Isotridecanoyl-CoA => Coenzyme A + PA(10:0/i-13:0); catalyst: 1-Acyl-sn-glycerol-3-phosphate acyltransferase epsilon

Proteins
Glycerol-3-phosphate dehydrogenase [NAD(+)], cytoplasmic (GPD1, P21695); 1-Acyl-sn-glycerol-3-phosphate acyltransferase epsilon (AGPAT5, Q9NUQ2); Phosphatidate cytidylyltransferase 2 (CDS2, O95674); CDP-diacylglycerol--glycerol-3-phosphate 3-phosphatidyltransferase, mitochondrial (PGS1, Q32NB8); Phosphatidylglycerophosphatase and protein-tyrosine phosphatase 1 (PTPMT1, Q8WUK0); Cardiolipin synthase (CRLS1, Q9UJA2); Glycerol-3-phosphate acyltransferase

Genes in the diagram
GPAM

Metabolites
CDP-DG(i-14:0/i-14:0); Coenzyme A; Cytidine monophosphate; Cytidine triphosphate; Decanoyl-CoA; Dihydroxyacetone phosphate; Glycerol 3-phosphate; Hydrogen Ion; Isotridecanoyl-CoA; LysoPA(10:0/0:0); NAD; NADH; PA(10:0/i-13:0); PG(16:0/16:0); Phosphate; Pyrophosphate; Water

References
PMID 16678169, PMID 21173190, PMID 22409430, PMID 18238778, PMID 16460752, PMID 24549054, PMID 7772607, PMID 14702039, PMID 17974005